One subsystem of SRR9275557.asm1 (Gibbons-Lab/2021_microbiome_course_data), a genome-scale metabolic model of an organism or community that the file does not name: 163 reactions and 105 genes (part 1 of 2).
The model file names no subsystems; reactions are grouped by the subsystem or pathway that their identifiers have in BiGG, VMH, KEGG or MetaCyc, so a group may be only a fragment of its pathway.

1. 2 Phosphoglycolate transport inout via proton symport
   2-Phosphoglycolate [extracellular space] + H+ [extracellular space] ⇌ 2-Phosphoglycolate [cytosol] + H+ [cytosol]
   MetaNetX MNXR94822

2. 3 methylbutanoic acid transport H symport
   3 methylbutanoic acid [cytosol] + H+ [cytosol] ⇌ 3 methylbutanoic acid [extracellular space] + H+ [extracellular space]

3. MNXR68734
   4-Hydroxy-benzyl alcohol [extracellular space] ⇌ 4-Hydroxy-benzyl alcohol [cytosol]

4. Trans-4-Hydroxy-L-proline transport (transport mechanism unknown - evidence from biolog data)
   Trans 4 Hydroxy L proline [extracellular space] ⇌ Trans 4 Hydroxy L proline [cytosol]

5. Acetoacetate transport (transport mechanism unknown - evidence from biolog data)
   Acetoacetate [extracellular space] ⇌ Acetoacetate [cytosol]

6. N-Acetyl-D-glucosamine transport via PEP:Pyr PTS
   N-Acetyl-D-glucosamine [extracellular space] + Phosphoenolpyruvate [cytosol] → N-Acetyl-D-glucosamine 6-phosphate [cytosol] + Pyruvate [cytosol]
   Genes: k141_17_137 or k141_36_49 or (k141_17_137 and k141_36_49)
   MetaNetX MNXR95253

7. Galactose transport via PTS
   D-Galactose [extracellular space] + Phosphoenolpyruvate [cytosol] ⇌ D-Galactose 6-phosphate [cytosol] + Pyruvate [cytosol]
   Genes: k141_36_49

8. L-alanine transport via ABC system
   L-Alanine [extracellular space] + ATP [cytosol] + H2O [cytosol] → ADP [cytosol] + L-Alanine [cytosol] + H+ [cytosol] + Phosphate [cytosol]
   Genes: k141_30_24 or k141_42_82 or k141_51_3 or k141_52_32 or (k141_17_44 and k141_17_45 and k141_17_46 and k141_17_47)
   MetaNetX MNXR95703

9. ARBT6Pt
   Arbutin 6-phosphate [extracellular space] ⇌ Arbutin 6-phosphate [cytosol]

10. Arbutin transport via PEPPyr PTS
   Arbutin [extracellular space] + Phosphoenolpyruvate [cytosol] → Arbutin 6-phosphate [cytosol] + Pyruvate [cytosol]
   Genes: k141_36_49 or (k141_17_137 and k141_36_49)
   Rhea 34943, 34944; MetaNetX MNXR95932

11. L-arabinose transport via ABC system, EC 3.6.3.17
   L-Arabinose [extracellular space] + ATP [cytosol] + H2O [cytosol] → ADP [cytosol] + L-Arabinose [cytosol] + H+ [cytosol] + Phosphate [cytosol]
   Genes: k141_11_14 or (k141_13_11 and k141_25_119 and k141_32_38)
   MetaNetX MNXR95935

12. L-arabinose transport via proton symport
   L-Arabinose [extracellular space] + H+ [extracellular space] → L-Arabinose [cytosol] + H+ [cytosol]
   Genes: k141_11_15 or k141_25_120
   MetaNetX MNXR95936

13. L-ascorbate transport via PEP:Pyr PTS
   L-Ascorbate [extracellular space] + Phosphoenolpyruvate [cytosol] → L-ascorbate-6-phosphate [cytosol] + Pyruvate [cytosol]
   Genes: k141_36_49

14. Arsenite transport via diffusion (extracellular to cytoplasm)
   Arsenite [cytosol] ⇌ Arsenite [extracellular space]

15. L-aspartate transport via ABC system, EC 3.6.3.21
   L-Aspartate [extracellular space] + ATP [cytosol] + H2O [cytosol] → ADP [cytosol] + L-Aspartate [cytosol] + H+ [cytosol] + Phosphate [cytosol]
   Genes: k141_30_24 or k141_42_82 or k141_51_3 or k141_52_32 or (k141_42_82 and k141_52_32)
   Rhea 29039, 29040; MetaNetX MNXR96103

16. Beta Alanine transport in via proton symport
   Beta-Alanine [extracellular space] + H+ [extracellular space] → Beta-Alanine [cytosol] + H+ [cytosol]
   Genes: k141_6_24
   Rhea 29459, 29460; MetaNetX MNXR96212

17. Biotin ABC transporter
   ATP [cytosol] + Biotin [extracellular space] + H2O [cytosol] → ADP [cytosol] + Biotin [cytosol] + H+ [cytosol] + Phosphate [cytosol]
   Genes: k141_40_7

18. Calcium efflux  via ABC system, EC 3.6.3.8
   ATP [cytosol] + Calcium [cytosol] + H2O [cytosol] → ADP [cytosol] + Calcium [extracellular space] + H+ [cytosol] + Phosphate [cytosol]
   Genes: k141_31_18
   Rhea 18105, 18106; MetaNetX MNXR96435

19. Cadmium transport out via ABC system, EC 3.6.3.3, 3.6.3.46
   ATP [cytosol] + Cadmium [cytosol] + H2O [cytosol] → ADP [cytosol] + Cadmium [extracellular space] + H+ [cytosol] + Phosphate [cytosol]
   Genes: k141_65_77
   Rhea 12132, 12133; MetaNetX MNXR96495

20. Cellobiose transport via ATP transporter
   ATP [cytosol] + Cellobiose [extracellular space] + H2O [cytosol] → ADP [cytosol] + Cellobiose [cytosol] + H+ [cytosol] + Phosphate [cytosol]
   Genes: k141_21_23 and k141_25_60 and k141_30_34
   MetaNetX MNXR96587

21. Choline transport via ABC system
   ATP [cytosol] + Choline [extracellular space] + H2O [cytosol] → ADP [cytosol] + Choline [cytosol] + H+ [cytosol] + Phosphate [cytosol]
   Genes: k141_17_93 or (k141_19_13 and k141_22_9 and k141_6_6)
   Rhea 38715, 38716; MetaNetX MNXR96691

22. Choline sulfate transport in via ABC system
   ATP [cytosol] + Choline sulfate [extracellular space] + H2O [cytosol] → ADP [cytosol] + Choline sulfate [cytosol] + H+ [cytosol] + Phosphate [cytosol]
   Genes: k141_17_93
   MetaNetX MNXR96706

23. COAt
   Coenzyme A [extracellular space] ⇌ Coenzyme A [cytosol]
   MetaNetX MNXR96815

24. L-carnitine transport via ABC system
   ATP [cytosol] + L-Carnitine [extracellular space] + H2O [cytosol] → ADP [cytosol] + L-Carnitine [cytosol] + H+ [cytosol] + Phosphate [cytosol]
   Genes: k141_17_93
   Rhea 38719, 38720; MetaNetX MNXR96905

25. L-cysteine transport via ABC system, EC 3.6.3.21
   ATP [cytosol] + L-Cysteine [extracellular space] + H2O [cytosol] → ADP [cytosol] + L-Cysteine [cytosol] + H+ [cytosol] + Phosphate [cytosol]
   Genes: k141_30_24 or k141_42_82 or k141_51_3 or k141_52_32 or (k141_52_32 and k141_52_34)
   Rhea 29783, 29784; MetaNetX MNXR97025

26. D-alanine transport via proton symport
   D-Alanine [extracellular space] + H+ [extracellular space] → D-Alanine [cytosol] + H+ [cytosol]
   Genes: k141_18_36 or k141_18_40
   Rhea 28903, 28904; MetaNetX MNXR97135

27. Dextrin transport in via proton symport
   Dextrin [extracellular space] + H+ [extracellular space] → Dextrin [cytosol] + H+ [cytosol]
   MetaNetX MNXR97260

28. Dipeptide transport via ABC system  ala asp
   Ala L asp L [extracellular space] + ATP [cytosol] + H2O [cytosol] → ADP [cytosol] + Ala L asp L [cytosol] + H+ [cytosol] + Phosphate [cytosol]
   Genes: k141_25_100 and k141_25_62 and k141_25_63
   Rhea 37263, 37264; MetaNetX MNXR97467

29. Dipeptide transport via ABC system  gly glu
   ATP [cytosol] + Gly glu L [extracellular space] + H2O [cytosol] → ADP [cytosol] + Gly glu L [cytosol] + H+ [cytosol] + Phosphate [cytosol]
   Genes: k141_25_100 and k141_25_62 and k141_25_63
   MetaNetX MNXR97468

30. Dipeptide transport via ABC system  met ala
   ATP [cytosol] + H2O [cytosol] + Met L ala L C8H16N2O3S [extracellular space] → ADP [cytosol] + H+ [cytosol] + Met L ala L C8H16N2O3S [cytosol] + Phosphate [cytosol]
   Genes: k141_25_100 and k141_25_62 and k141_25_63
   MetaNetX MNXR97470

31. Dipeptide transport via ABC system  gly asp
   ATP [cytosol] + Gly asp L [extracellular space] + H2O [cytosol] → ADP [cytosol] + Gly asp L [cytosol] + H+ [cytosol] + Phosphate [cytosol]
   Genes: k141_25_100 and k141_25_62 and k141_25_63
   MetaNetX MNXR142734

32. Dipeptide transport via ABC system  gly pro L
   ATP [cytosol] + Gly pro L C7H12N2O3 [extracellular space] + H2O [cytosol] → ADP [cytosol] + Gly pro L C7H12N2O3 [cytosol] + H+ [cytosol] + Phosphate [cytosol]
   Genes: k141_25_100 and k141_25_62 and k141_25_63
   MetaNetX MNXR97472

33. Dipeptide transport via ABC system  cgly
   ATP [cytosol] + Cys Gly [extracellular space] + H2O [cytosol] → ADP [cytosol] + Cys Gly [cytosol] + H+ [cytosol] + Phosphate [cytosol]
   Genes: k141_25_100 and k141_25_62 and k141_25_63
   MetaNetX MNXR96656

34. Dipeptide transport via ABC system  ala glu
   Ala L glu L [extracellular space] + ATP [cytosol] + H2O [cytosol] → ADP [cytosol] + Ala L glu L [cytosol] + H+ [cytosol] + Phosphate [cytosol]
   Genes: k141_25_100 and k141_25_62 and k141_25_63
   MetaNetX MNXR97474

35. Dipeptide transport via ABC system  gly asn
   ATP [cytosol] + Gly asn L [extracellular space] + H2O [cytosol] → ADP [cytosol] + Gly asn L [cytosol] + H+ [cytosol] + Phosphate [cytosol]
   Genes: k141_25_100 and k141_25_62 and k141_25_63
   MetaNetX MNXR97479

36. 5-Deoxy-D-ribose transport by diffusion
   5'-deoxyribose [cytosol] → 5'-deoxyribose [extracellular space]

37. D-serine transport via proton symport
   H+ [extracellular space] + D-Serine [extracellular space] → H+ [cytosol] + D-Serine [cytosol]
   Genes: k141_18_36 or k141_18_40
   MetaNetX MNXR97798

38. 1-deoxy-d-xyluose transport
   1-deoxy-D-xylulose [extracellular space] ⇌ 1-deoxy-D-xylulose [periplasm]
   Rhea 28446, 28447; MetaNetX MNXR97833

39. Iron (II) transport via ABC system
   ATP [cytosol] + Fe2+ [extracellular space] + H2O [cytosol] → ADP [cytosol] + Fe2+ [cytosol] + H+ [cytosol] + Phosphate [cytosol]
   Genes: k141_21_12 or k141_55_133 or k141_55_89
   MetaNetX MNXR99504

40. Iron (III) transport via ABC system, EC 3.6.3.30
   ATP [cytosol] + Iron (Fe3+) [extracellular space] + H2O [cytosol] → ADP [cytosol] + Iron (Fe3+) [cytosol] + H+ [cytosol] + Phosphate [cytosol]
   Genes: k141_19_13 or k141_30_30 or k141_36_100 or k141_55_133 or k141_55_89
   Rhea 12332, 12333; MetaNetX MNXR99525

41. Ferric iron uptake, plasma membrane
   Iron (Fe3+) [extracellular space] ⇌ Iron (Fe3+) [cytosol]
   Genes: k141_36_6
   Rhea 34971, 34972; MetaNetX MNXR99522

42. Iron  III  dicitrate transport via ABC system
   ATP [cytosol] + 2 Citrate [extracellular space] + Iron (Fe3+) [extracellular space] + H2O [cytosol] → ADP [cytosol] + 2 Citrate [cytosol] + Iron (Fe3+) [cytosol] + H+ [cytosol] + Phosphate [cytosol]
   Genes: k141_17_81 or k141_55_133
   MetaNetX MNXR99538

43. Formate transport in via proton symport
   Formate [extracellular space] + H+ [extracellular space] → Formate [cytosol] + H+ [cytosol]
   Genes: k141_55_101
   MetaNetX MNXR99621

44. D-fructose transport via PEP:Pyr PTS
   D-Fructose [extracellular space] + Phosphoenolpyruvate [cytosol] → D-Fructose 1-phosphate [cytosol] + Pyruvate [cytosol]
   Genes: k141_36_49
   MetaNetX MNXR99661

45. D-fructose transport in via proton symport (periplasm)
   D-Fructose [periplasm] + H+ [periplasm] → D-Fructose [cytosol] + H+ [cytosol]
   Genes: k141_17_138
   MetaNetX MNXR99664

46. Galactitol transport via PEP:Pyr PTS
   Galactitol [extracellular space] + Phosphoenolpyruvate [cytosol] → Galactitol 1-phosphate [cytosol] + Pyruvate [cytosol]
   Genes: k141_36_49
   MetaNetX MNXR100018

47. D-galactose transport via ABC system, EC 3.6.3.17
   ATP [cytosol] + D-Galactose [extracellular space] + H2O [cytosol] → ADP [cytosol] + D-Galactose [cytosol] + H+ [cytosol] + Phosphate [cytosol]
   Genes: k141_17_130 or k141_42_94
   MetaNetX MNXR100023

48. D galactose transport in via proton symport
   D-Galactose [extracellular space] + H+ [extracellular space] → D-Galactose [cytosol] + H+ [cytosol]
   Genes: k141_11_15 or k141_17_138 or k141_64_18
   Rhea 29019, 29020; MetaNetX MNXR100026

49. D-glucosamine transport via PEP:Pyr PTS
   D-Glucosamine [extracellular space] + Phosphoenolpyruvate [cytosol] → D-Glucosamine 6-phosphate [cytosol] + Pyruvate [cytosol]
   Genes: k141_17_137 or k141_36_49
   MetaNetX MNXR100034

50. D-glucose transport via ABC system, EC 3.6.3.17
   ATP [cytosol] + D-Glucose [extracellular space] + H2O [cytosol] → ADP [cytosol] + D-Glucose [cytosol] + H+ [cytosol] + Phosphate [cytosol]
   Genes: k141_17_130 or (k141_11_12 and k141_36_36) or (k141_31_13 and k141_36_36) or (k141_11_14 and k141_17_63 and k141_25_119 and k141_31_13)
   MetaNetX MNXR100236

51. D-glucose transport via PEP:Pyr PTS
   D-Glucose [extracellular space] + Phosphoenolpyruvate [cytosol] → D-Glucose 6-phosphate [cytosol] + Pyruvate [cytosol]
   Genes: k141_17_137 or k141_36_49 or (k141_17_137 and k141_36_49)
   MetaNetX MNXR100237

52. L-glutamine transport via ABC system, EC 3.6.3.21
   ATP [cytosol] + L-Glutamine [extracellular space] + H2O [cytosol] → ADP [cytosol] + L-Glutamine [cytosol] + H+ [cytosol] + Phosphate [cytosol]
   Genes: k141_30_24 or k141_32_8 or k141_42_82 or k141_51_3 or k141_52_32 or (k141_32_8 and k141_42_83) or (k141_42_82 and k141_51_4) or (k141_51_3 and k141_52_33) or (k141_42_82 and k141_42_83 and k141_42_84 and k141_52_32) or (k141_52_32 and k141_52_33 and k141_52_34 and k141_52_35)
   Rhea 29895, 29896; MetaNetX MNXR100258

53. Glucan transport via ATP transporter
   ATP [cytosol] + Beta-1,3/1,4-glucan (Barley, n=6, Glc beta1->3,4 Glc) [extracellular space] + H2O [cytosol] → ADP [cytosol] + Beta-1,3/1,4-glucan (Barley, n=6, Glc beta1->3,4 Glc) [cytosol] + H+ [cytosol] + Phosphate [cytosol]
   MetaNetX MNXR100279

54. Glucan transport via ATP transporter
   ATP [cytosol] + Beta-1,3/1,4-glucan (Barley, n=4, Glc beta1->3,4 Glc) [extracellular space] + H2O [cytosol] → ADP [cytosol] + Beta-1,3/1,4-glucan (Barley, n=4, Glc beta1->3,4 Glc) [cytosol] + H+ [cytosol] + Phosphate [cytosol]
   MetaNetX MNXR100280

55. L-glutamate transport via ABC system, EC 3.6.3.21
   ATP [cytosol] + L-Glutamate [extracellular space] + H2O [cytosol] → ADP [cytosol] + L-Glutamate [cytosol] + H+ [cytosol] + Phosphate [cytosol]
   Genes: k141_30_24 or k141_42_82 or k141_51_3 or k141_52_32 or (k141_42_82 and k141_51_4) or (k141_42_82 and k141_52_32)
   Rhea 29035, 29036; MetaNetX MNXR100299

56. Glycine betaine transport via ABC system
   ATP [cytosol] + Glycine betaine [extracellular space] + H2O [cytosol] → ADP [cytosol] + Glycine betaine [cytosol] + H+ [cytosol] + Phosphate [cytosol]
   Genes: k141_17_93 or k141_22_70 or k141_42_14 or (k141_19_13 and k141_22_9 and k141_6_6)
   Rhea 32783, 32784; MetaNetX MNXR100314

57. Sn-Glycerol 3-phosphate transport via ABC system, EC 3.6.3.20
   ATP [cytosol] + Glycerol 3-phosphate [extracellular space] + H2O [cytosol] → ADP [cytosol] + Glycerol 3-phosphate [cytosol] + H+ [cytosol] + Phosphate [cytosol]
   Genes: (k141_25_119 and k141_4_8) or (k141_17_130 and k141_17_63 and k141_31_13)
   Rhea 21668, 21669; MetaNetX MNXR100320

58. Glycine transport via ABC system
   ATP [cytosol] + Glycine [periplasm] + H2O [cytosol] → ADP [cytosol] + Glycine [cytosol] + H+ [cytosol] + Phosphate [cytosol]
   Genes: (k141_42_82 and k141_42_84 and k141_52_33) or (k141_17_44 and k141_17_45 and k141_17_46 and k141_17_47)
   MetaNetX MNXR100367

59. Glutathione transport
   ATP [cytosol] + Reduced glutathione [extracellular space] + H2O [cytosol] → ADP [cytosol] + Reduced glutathione [cytosol] + H+ [cytosol] + Phosphate [cytosol]
   Genes: k141_25_100 or (k141_25_100 and k141_25_61) or (k141_25_100 and k141_25_62) or (k141_42_82 and k141_52_32) or (k141_52_32 and k141_52_34) or (k141_25_100 and k141_25_61 and k141_25_62) or (k141_25_100 and k141_32_33 and k141_32_34)

60. H2s transport (diffusion)
   Hydrogen sulfide [cytosol] ⇌ Hydrogen sulfide [extracellular space]
   Genes: none (spontaneous)
   MetaNetX MNXR100494

61. Hexanesulfonate transport via ABC system
   ATP [cytosol] + H2O [cytosol] + Hexanesulfonate [extracellular space] → ADP [cytosol] + H+ [cytosol] + Hexanesulfonate [cytosol] + Phosphate [cytosol]
   Genes: k141_36_153
   MetaNetX MNXR100620

62. L-histidine transport via ABC system, EC 3.6.3.21
   ATP [cytosol] + H2O [cytosol] + L-Histidine [extracellular space] → ADP [cytosol] + H+ [cytosol] + L-Histidine [cytosol] + Phosphate [cytosol]
   Genes: k141_30_24 or k141_42_82 or k141_51_3 or k141_52_32
   Rhea 29891, 29892; MetaNetX MNXR100644

63. L histidine reversible transport via proton symport
   H+ [extracellular space] + L-Histidine [extracellular space] → H+ [cytosol] + L-Histidine [cytosol]
   Genes: k141_6_24
   Rhea 37047, 37048; MetaNetX MNXR100645

64. Hydroxymethl pyrimidine phosphate ABC transport
   4-Amino-5-hydroxymethyl-2-methylpyrimidine [extracellular space] + ATP [cytosol] + H2O [cytosol] → 4-Amino-5-hydroxymethyl-2-methylpyrimidine [cytosol] + ADP [cytosol] + H+ [cytosol] + Phosphate [cytosol]
   Genes: k141_55_57

65. L-isoleucine transport via ABC system
   ATP [cytosol] + H2O [cytosol] + L-Isoleucine [extracellular space] → ADP [cytosol] + H+ [cytosol] + L-Isoleucine [cytosol] + Phosphate [cytosol]
   Genes: k141_30_24 or k141_42_82 or k141_51_3 or k141_52_32 or (k141_17_44 and k141_17_45 and k141_17_46 and k141_17_47)
   Rhea 29819, 29820; MetaNetX MNXR100821

66. L isoleucine reversible transport via proton symport
   H+ [extracellular space] + L-Isoleucine [extracellular space] → H+ [cytosol] + L-Isoleucine [cytosol]
   Genes: k141_17_101 or k141_43_8 or (k141_17_101 and k141_17_102)
   MetaNetX MNXR100822

67. Myo-Inositol transport (transport mechanism unknown - evidence from biolog data)
   Myo-Inositol [extracellular space] ⇌ Myo-Inositol [cytosol]

68. Inositol transport in via ABC transport
   ATP [cytosol] + H2O [cytosol] + Myo-Inositol [extracellular space] → ADP [cytosol] + H+ [cytosol] + Myo-Inositol [cytosol] + Phosphate [cytosol]
   Genes: k141_31_13
   MetaNetX MNXR100846

69. Inositol transport in via proton symport
   H+ [extracellular space] + Myo-Inositol [extracellular space] → H+ [cytosol] + Myo-Inositol [cytosol]
   Genes: k141_11_15 or k141_17_138 or k141_25_70
   MetaNetX MNXR100841

70. Lactose transport via ABC system (import)
   ATP [cytosol] + H2O [cytosol] + Lactose [extracellular space] → ADP [cytosol] + H+ [cytosol] + Lactose [cytosol] + Phosphate [cytosol]
   Genes: (k141_11_12 and k141_36_36) or (k141_32_43 and k141_4_8)
   MetaNetX MNXR101024

71. Cysteate transport via ABC system
   L-Cysteate [extracellular space] + ATP [cytosol] + H2O [cytosol] → L-Cysteate [cytosol] + ADP [cytosol] + H+ [cytosol] + Phosphate [cytosol]
   Genes: k141_36_153
   MetaNetX MNXR101033

72. L-leucine transport via ABC system
   ATP [cytosol] + H2O [cytosol] + L-Leucine [extracellular space] → ADP [cytosol] + H+ [cytosol] + L-Leucine [cytosol] + Phosphate [cytosol]
   Genes: k141_30_24 or k141_42_82 or k141_51_3 or k141_52_32 or (k141_17_44 and k141_17_45 and k141_17_46 and k141_17_47)
   Rhea 29807, 29808; MetaNetX MNXR101054

73. L-leucine transport in via sodium symport
   L-Leucine [periplasm] + Sodium [periplasm] ⇌ L-Leucine [cytosol] + Sodium [cytosol]
   Genes: k141_43_8
   Rhea 29263, 29264; MetaNetX MNXR101056

74. L leucine reversible transport via proton symport
   H+ [extracellular space] + L-Leucine [extracellular space] → H+ [cytosol] + L-Leucine [cytosol]
   Genes: k141_17_101 or k141_32_24 or k141_43_8 or (k141_17_101 and k141_17_102)
   MetaNetX MNXR101055

75. Lipoate transport via proton symport
   H+ [extracellular space] + Lipoate [extracellular space] → H+ [cytosol] + Lipoate [cytosol]
   Genes: k141_59_12

76. Laminoribiose transport via ABC-transporter
   ATP [cytosol] + H2O [cytosol] + Laminaribiose [extracellular space] → ADP [cytosol] + H+ [cytosol] + Laminaribiose [cytosol] + Phosphate [cytosol]
   Genes: k141_17_130
   MetaNetX MNXR101099

77. MALTHPabc
   ATP [cytosol] + H2O [cytosol] + Maltoheptaose [extracellular space] → ADP [cytosol] + H+ [cytosol] + Maltoheptaose [cytosol] + Phosphate [cytosol]
   Genes: k141_31_13 and k141_36_36
   MetaNetX MNXR101352

78. Maltohexaose transport via ABC system
   ATP [cytosol] + H2O [cytosol] + Maltohexaose [extracellular space] → ADP [cytosol] + H+ [cytosol] + Maltohexaose [cytosol] + Phosphate [cytosol]
   Genes: k141_17_130 and k141_31_13 and k141_32_38
   MetaNetX MNXR101353

79. Maltotriose transport via ABC system, EC 3.6.3
   ATP [cytosol] + H2O [cytosol] + Maltotriose [extracellular space] → ADP [cytosol] + H+ [cytosol] + Maltotriose [cytosol] + Phosphate [cytosol]
   Genes: k141_17_130 or (k141_17_130 and k141_31_13 and k141_32_38)
   MetaNetX MNXR101358

80. Maltose transport via ABC system, EC 3.6.3.19
   ATP [cytosol] + H2O [cytosol] + Maltose [extracellular space] → ADP [cytosol] + H+ [cytosol] + Maltose [cytosol] + Phosphate [cytosol]
   Genes: k141_17_130 or k141_31_13 or (k141_11_12 and k141_36_36) or (k141_13_12 and k141_17_63) or (k141_17_130 and k141_17_63) or (k141_17_130 and k141_32_38) or (k141_25_120 and k141_36_37) or (k141_31_13 and k141_36_36) or (k141_36_36 and k141_36_37) or (k141_11_14 and k141_17_63 and k141_25_119 and k141_31_13)
   Rhea 22132, 22133; MetaNetX MNXR101362

81. Maltose transport via PEP:Pyr PTS
   Maltose [extracellular space] + Phosphoenolpyruvate [cytosol] → Maltose 6'-phosphate [cytosol] + Pyruvate [cytosol]
   Genes: k141_17_137 or k141_36_49
   MetaNetX MNXR101363

Subsystem: Transport